One subsystem of Path2Models BMID000000142771, a genome-scale metabolic model of Helicobacter pylori Puno135: 18 reactions and 15 genes.
The model assigns no subsystems; reactions are grouped by the KEGG pathway of their KEGG reaction, so a group may be only a fragment of its pathway. Arrows are two-way because the pipeline did not curate directions.

1. oxalosuccinate carboxy-lyase (2-oxoglutarate-forming), EC 1.1.1.41, 1.1.1.42, 4.1.1.-
   H(+) + oxalatosuccinate(3-) <-> CO(2) + 2-oxoglutarate  (intracellular)
   Genes: HPPN135_00130

2. 2-oxoglutarate:ferredoxin oxidoreductase (decarboxylating), EC 1.2.7.3
   2 H(+) + CO(2) + 2 reduced ferredoxin + succinyl-CoA(5-) <-> CoA + 2 oxidized ferredoxin + 2-oxoglutarate  (intracellular)
   Genes: HPPN135_02905 or HPPN135_02910 or HPPN135_02915 or HPPN135_02920

3. Isocitrate:NAD+ oxidoreductase (decarboxylating), EC 1.1.1.286, 1.1.1.41
   NAD(+) + isocitrate(3-) <-> NADH(2-) + CO(2) + 2-oxoglutarate  (intracellular)
   Genes: HPPN135_00130

4. R00621, EC 1.2.4.2
   2 H(+) + 2-oxoglutarate + Thiamine diphosphate <-> CO(2) + 3-Carboxy-1-hydroxypropyl-ThPP  (intracellular)
   Genes: HPPN135_02905 or HPPN135_02910 or HPPN135_02915 or HPPN135_02920

5. R03316, EC 1.2.4.2
   [Dihydrolipoyllysine-residue succinyltransferase] S-succinyldihydrolipoyllysine + Thiamine diphosphate <-> 3-Carboxy-1-hydroxypropyl-ThPP + Enzyme N6-(lipoyl)lysine  (intracellular)
   Genes: HPPN135_02905 or HPPN135_02910 or HPPN135_02915 or HPPN135_02920

6. enzyme N6-(dihydrolipoyl)lysine:NAD+ oxidoreductase, EC 1.8.1.4
   H(+) + NADH(2-) + Enzyme N6-(lipoyl)lysine <-> dihydrolipoylprotein + NAD(+)  (intracellular)
   Genes: HPPN135_02905 or HPPN135_02910 or HPPN135_02915 or HPPN135_02920 or HPPN135_05665 or HPPN135_05670 or HPPN135_05675 or HPPN135_05680

7. succinyl-CoA:enzyme N6-(dihydrolipoyl)lysine S-succinyltransferase, EC 2.3.1.61
   dihydrolipoylprotein + succinyl-CoA(5-) <-> CoA + [Dihydrolipoyllysine-residue succinyltransferase] S-succinyldihydrolipoyllysine  (intracellular)
   Genes: HPPN135_02905 or HPPN135_02910 or HPPN135_02915 or HPPN135_02920

8. acetyl-CoA:enzyme N6-(dihydrolipoyl)lysine S-acetyltransferase, EC 2.3.1.12
   dihydrolipoylprotein + acetyl-CoA(4-) <-> CoA + [Dihydrolipoyllysine-residue acetyltransferase] S-acetyldihydrolipoyllysine  (intracellular)
   Genes: HPPN135_05665 or HPPN135_05670 or HPPN135_05675 or HPPN135_05680

9. R03270, EC 1.2.4.1
   H(+) + [Dihydrolipoyllysine-residue acetyltransferase] S-acetyldihydrolipoyllysine + Thiamine diphosphate <-> 2-Hydroxyethyl-ThPP + Enzyme N6-(lipoyl)lysine  (intracellular)
   Genes: HPPN135_05665 or HPPN135_05670 or HPPN135_05675 or HPPN135_05680

10. pyruvate:thiamin diphosphate acetaldehydetransferase (decarboxylating), EC 1.2.4.1, 2.2.1.6, 4.1.1.1
   H(+) + H(+) + pyruvate + Thiamine diphosphate <-> CO(2) + 2-Hydroxyethyl-ThPP  (intracellular)
   Genes: HPPN135_05665 or HPPN135_05670 or HPPN135_05675 or HPPN135_05680

11. pyruvate:ferredoxin 2-oxidoreductase (CoA-acetylating), EC 1.2.7.-, 1.2.7.1
   H(+) + CO(2) + reduced ferredoxin + acetyl-CoA(4-) <-> CoA + oxidized ferredoxin + pyruvate  (intracellular)
   Genes: HPPN135_05665 or HPPN135_05670 or HPPN135_05675 or HPPN135_05680

12. Isocitrate:NADP+ oxidoreductase, EC 1.1.1.42
   H(+) + oxalatosuccinate(3-) + NADPH <-> NADP(+) + isocitrate(3-)  (intracellular)
   Genes: HPPN135_00130

13. isocitrate hydro-lyase (cis-aconitate-forming), EC 4.2.1.3
   H2O + cis-aconitate(3-) <-> isocitrate(3-)  (intracellular)
   Genes: HPPN135_03840

14. citrate hydro-lyase (cis-aconitate-forming), EC 4.2.1.3, 4.2.1.4
   H2O + cis-aconitate(3-) <-> citrate  (intracellular)
   Genes: HPPN135_03840

15. acetyl-CoA:oxaloacetate C-acetyltransferase (thioester-hydrolysing), EC 2.3.3.1, 2.3.3.3, 4.1.3.7
   H2O + acetyl-CoA(4-) + oxaloacetate <-> H(+) + CoA + citrate  (intracellular)
   Genes: HPPN135_00125

16. acetyl-CoA:oxaloacetate C-acetyltransferase [(pro-S)-carboxymethyl-forming, ADP-phosphorylating], EC 2.3.3.8, 4.1.3.6
   CoA + citrate + ATP <-> acetyl-CoA(4-) + oxaloacetate + ADP + phosphate  (intracellular)
   Genes: HPPN135_00125

17. Succinate:ubiquinone oxidoreductase, EC 1.3.5.1
   succinate(2-) + Ubiquinone <-> Ubiquinol + fumarate(2-)  (intracellular)
   Genes: HPPN135_00965 or HPPN135_00970 or HPPN135_00975

18. (S)-malate hydro-lyase (fumarate-forming), EC 4.2.1.2
   H2O + fumarate(2-) <-> (S)-malate  (intracellular)
   Genes: HPPN135_06795

Subsystem: Citrate cycle (TCA cycle)